Nucleotide excision repair - Cellvibrio sp. KY-YJ-3
KEGG pathway cek03420
Organism: Cellvibrio sp. KY-YJ-3 (Prokaryotes > Bacteria > other Gammaproteobacteria > Cellvibrio)
Genes are placed on KEGG's reference pathway by orthology. The organism may not use every step.
Class: Genetic Information Processing > Replication and repair

[Genes]
- D0B88_14685: transcription-repair coupling factor [K03723; EC 5.6.2.4]
- uvrA (D0B88_00790): excinuclease ABC subunit UvrA [K03701]
- uvrB (D0B88_12135): excinuclease ABC subunit UvrB [K03702]
- uvrC (D0B88_11300): excinuclease ABC subunit UvrC [K03703]
- D0B88_05035: DNA helicase II [K03657; EC 5.6.2.4]
- D0B88_03125: DNA polymerase I [K02335; EC 2.7.7.7]
- ligA (D0B88_13565): NAD-dependent DNA ligase LigA [K01972; EC 6.5.1.2]
- D0B88_08735: ATP-dependent DNA helicase [K10844; EC 5.6.2.3]
